AGORA2 Staphylococcus hominis SK119: Transport, extracellular
Organism: Staphylococcus hominis SK119
156 reactions and 134 genes.

reaction | equation | compartment | EC | gene rule | PMID
12DGR180ti: 1,2 diacylglycerol transport (extracellular to cytoplasm, n-C18:0) | 1,2-Diacyl-sn-glycerol (dioctadecanoyl, n-C18:0) [extracellular space] => 1,2-Diacyl-sn-glycerol (dioctadecanoyl, n-C18:0) [cytosol] | several | - | - | -
ACGApts: N-Acetyl-D-glucosamine transport via PEP:Pyr PTS | N-acetyl-D-glucosamine [extracellular space] + Phosphoenolpyruvate [cytosol] => N-acetyl-D-glucosamine 6-phosphate(2-) [cytosol] + Pyruvate [cytosol] | several | 2.7.1.69 | STAHO0001_RS01460 and STAHO0001_RS01795 and STAHO0001_RS01795 and unknown gene | -
ACTNdiff: R acetoin diffusion | (R)-Acetoin [extracellular space] <=> (R)-Acetoin [cytosol] | several | - | - | -
ACtr: acetate transporter | Acetate [extracellular space] <=> Acetate [cytosol] | several | - | - | -
ADNCNT3tc: Adenosine Transport Cnt3 | Adenosine [extracellular space] + H+ [extracellular space] <=> Adenosine [cytosol] + H+ [cytosol] | several | - | STAHO0001_RS05650 | -
ADOCBLabc: Adenosylcobalamin transport via ABC system | Adenosylcobalamin [extracellular space] + ATP [cytosol] + H2O [cytosol] => Adenosylcobalamin [cytosol] + ADP [cytosol] + H+ [cytosol] + phosphate [cytosol] | several | - | 629742.3.691_55.peg | -
ALAASPabc: L-alanyl-L-aspartate transport via ABC system | L-alanyl-L-aspartate [extracellular space] + ATP [cytosol] + H2O [cytosol] => ADP [cytosol] + L-alanyl-L-aspartate [cytosol] + H+ [cytosol] + phosphate [cytosol] | several | - | STAHO0001_RS01090 or STAHO0001_RS01080 or STAHO0001_RS01085 or STAHO0001_RS01095 | -
ALAGLNabc: L-alanyl-L-glutamine transport via ABC system | L-alanyl-L-glutamine [extracellular space] + ATP [cytosol] + H2O [cytosol] => ADP [cytosol] + L-alanyl-L-glutamine [cytosol] + H+ [cytosol] + phosphate [cytosol] | several | - | STAHO0001_RS01090 or STAHO0001_RS01080 or STAHO0001_RS01085 or STAHO0001_RS01095 | -
ALAGLUabc: L-alanyl-L-glutamate transport via ABC system | L-alanyl-L-glutamate [extracellular space] + ATP [cytosol] + H2O [cytosol] => ADP [cytosol] + L-alanyl-L-glutamate [cytosol] + H+ [cytosol] + phosphate [cytosol] | several | - | STAHO0001_RS01090 or STAHO0001_RS01080 or STAHO0001_RS01085 or STAHO0001_RS01095 | -
ALAGLYabc: L-alanylglycine transport via ABC system | L-alanylglycine [extracellular space] + ATP [cytosol] + H2O [cytosol] => ADP [cytosol] + L-alanylglycine [cytosol] + H+ [cytosol] + phosphate [cytosol] | several | - | STAHO0001_RS01090 or STAHO0001_RS01080 or STAHO0001_RS01085 or STAHO0001_RS01095 | -
ALAHISabc: L-alanyl-L-histidine transport via ABC system | L-alanyl-L-histidine [extracellular space] + ATP [cytosol] + H2O [cytosol] => ADP [cytosol] + L-alanyl-L-histidine [cytosol] + H+ [cytosol] + phosphate [cytosol] | several | - | STAHO0001_RS01090 or STAHO0001_RS01080 or STAHO0001_RS01085 or STAHO0001_RS01095 | -
ALALEUabc: L-alanyl-L-leucine transport via ABC system | L-alanyl-L-leucine [extracellular space] + ATP [cytosol] + H2O [cytosol] => ADP [cytosol] + L-alanyl-L-leucine [cytosol] + H+ [cytosol] + phosphate [cytosol] | several | - | STAHO0001_RS01090 or STAHO0001_RS01080 or STAHO0001_RS01085 or STAHO0001_RS01095 | -
ALAPAT4te: Transport of Alanine via Pat4 | L-alanine [extracellular space] <=> L-alanine [cytosol] | several | - | 629742.3.441.peg or 629742.3.1078.peg or 629742.3.1525.peg | -
ALATHRabc: L-alanyl-L-threonine transport via ABC system | L-alanyl-L-threonine [extracellular space] + ATP [cytosol] + H2O [cytosol] => ADP [cytosol] + L-alanyl-L-threonine [cytosol] + H+ [cytosol] + phosphate [cytosol] | several | - | STAHO0001_RS01090 or STAHO0001_RS01080 or STAHO0001_RS01085 or STAHO0001_RS01095 | -
ALAt2: L-alanine transport in via proton symport | L-alanine [extracellular space] + H+ [extracellular space] => L-alanine [cytosol] + H+ [cytosol] | several | - | STAHO0001_RS08965 | -
ARBTpts: arbutin transport via PEP:Pyr PTS | Arbutin [extracellular space] + Phosphoenolpyruvate [cytosol] => Arbutin 6-phosphate [cytosol] + Pyruvate [cytosol] | several | - | unknown genes and STAHO0001_RS01460 and unknown genes | -
ARSENBabc: arsenobetaine transport in via ABC system | Arsenobetaine [extracellular space] + ATP [cytosol] + H2O [cytosol] => ADP [cytosol] + Arsenobetaine [cytosol] + H+ [cytosol] + phosphate [cytosol] | several | - | unknown gene and STAHO0001_RS05735 and unknown gene | -
ARSENBt2: arsenobetaine transport in via proton symport | Arsenobetaine [extracellular space] + H+ [extracellular space] <=> Arsenobetaine [cytosol] + H+ [cytosol] | several | - | STAHO0001_RS07140 or STAHO0001_RS00310 or STAHO0001_RS03390 or STAHO0001_RS10060 | -
ASNt2r: L-asparagine reversible transport via proton symport | L-asparagine [extracellular space] + H+ [extracellular space] <=> L-asparagine [cytosol] + H+ [cytosol] | several | - | - | -
ASO3t: arsenite transport via diffusion | arsenite [extracellular space] <=> arsenite [cytosol] | several | - | STAHO0001_RS07740 | -
ASO4t: Arsenate transport via permease | arsenate [extracellular space] <=> arsenate [cytosol] | several | - | STAHO0001_RS07740 | -
ASPt2r: L-aspartate reversible transport via proton symport | L-aspartate [extracellular space] + H+ [extracellular space] <=> L-aspartate [cytosol] + H+ [cytosol] | several | - | STAHO0001_RS02375 | -
BTNabc: Biotin transport via ABC system | ATP [cytosol] + Biotin [extracellular space] + H2O [cytosol] => ADP [cytosol] + Biotin [cytosol] + H+ [cytosol] + phosphate [cytosol] | several | - | 629742.3.588_16.peg | -
BZAMt2r: Benzamide transport via proton symport | Benzamide [extracellular space] + H+ [extracellular space] <=> Benzamide [cytosol] + H+ [cytosol] | several | - | - | -
BZte: beta-glucuronidase reaction product export Benzoate | benzoate [cytosol] => benzoate [extracellular space] | several | - | - | -
CAt4i: Calcium transport via proton antiport, irreversible | calcium(2+) [extracellular space] + H+ [cytosol] => calcium(2+) [cytosol] + H+ [extracellular space] | several | - | - | -
CD2abc1: cadmium transport out via ABC system | ATP [cytosol] + Cadmium [cytosol] + H2O [cytosol] => ADP [cytosol] + Cadmium [extracellular space] + H+ [cytosol] + phosphate [cytosol] | several | 3.6.3.3, 3.6.3.46 | STAHO0001_RS07655 or STAHO0001_RS10170 or STAHO0001_RS06415 | -
CD2t6r: cadmium transport out via antiport, reversible | Cadmium [cytosol] + H+ [extracellular space] + potassium [extracellular space] <=> Cadmium [extracellular space] + H+ [cytosol] + potassium [cytosol] | several | - | STAHO0001_RS10185 | -
Kt1r: potassium transport via uniport reversible (facilitated diffusion) | potassium [extracellular space] <=> potassium [cytosol] | several | - | - | -
Kt3: potassium proton antiporter irreversible | H+ [extracellular space] + potassium [cytosol] => H+ [cytosol] + potassium [extracellular space] | several | - | STAHO0001_RS01480 | -
ZN2t4: Zinc transport out via antiport | H+ [extracellular space] + potassium [extracellular space] + Zinc [cytosol] <=> H+ [cytosol] + potassium [cytosol] + Zinc [extracellular space] | several | - | STAHO0001_RS10185 | -
NH4t4: ammonium transport out via K+ antiport | potassium [cytosol] + Ammonium [extracellular space] => potassium [extracellular space] + Ammonium [cytosol] | several | - | STAHO0001_RS01635 | -
ZNabc: zinc transport via ABC system | ATP [cytosol] + H2O [cytosol] + Zinc [extracellular space] => ADP [cytosol] + H+ [cytosol] + phosphate [cytosol] + Zinc [cytosol] | several | 3.6.3.5 | STAHO0001_RS09805 and (STAHO0001_RS07545 or STAHO0001_RS01900) and STAHO0001_RS09810 | -
CGLYabc: L-cysteinylglycine transport via ABC system | ATP [cytosol] + L-cysteinylglycine [extracellular space] + H2O [cytosol] => ADP [cytosol] + L-cysteinylglycine [cytosol] + H+ [cytosol] + phosphate [cytosol] | several | - | STAHO0001_RS01090 or STAHO0001_RS01080 or STAHO0001_RS01085 or STAHO0001_RS01095 | -
CHLabc: choline transport via ABC system | ATP [cytosol] + Choline [extracellular space] + H2O [cytosol] => ADP [cytosol] + Choline [cytosol] + H+ [cytosol] + phosphate [cytosol] | several | - | (STAHO0001_RS02120 and STAHO0001_RS02115 and STAHO0001_RS02125 and STAHO0001_RS02110) or STAHO0001_RS05740 | -
CHLt2r: choline transport via proton symport, reversible | Choline [extracellular space] + H+ [extracellular space] <=> Choline [cytosol] + H+ [cytosol] | several | - | STAHO0001_RS06630 | -
CHOLabc: Choline ABC transport | ATP [cytosol] + Choline sulfate [extracellular space] + H2O [cytosol] => ADP [cytosol] + Choline sulfate [cytosol] + H+ [cytosol] + phosphate [cytosol] | several | - | STAHO0001_RS02110 and STAHO0001_RS02125 and STAHO0001_RS02120 and STAHO0001_RS02115 | -
CO2t: CO2 Transporter via Diffusion | CO2 [extracellular space] <=> CO2 [cytosol] | several | - | - | -
COBALTt5: cobalt transport in/out via permease (no H+) | Co2+ [cytosol] <=> Co2+ [extracellular space] | several | - | STAHO0001_RS02395 or STAHO0001_RS02685 | -
CRNabc: L-carnitine transport via ABC system | ATP [cytosol] + L-Carnitine [extracellular space] + H2O [cytosol] => ADP [cytosol] + L-Carnitine [cytosol] + H+ [cytosol] + phosphate [cytosol] | several | - | STAHO0001_RS02115 and STAHO0001_RS02120 and STAHO0001_RS02125 and STAHO0001_RS02110 | -
CTBTabc: Crotono-betaine ABC transport | ATP [cytosol] + crotonobetaine [extracellular space] + H2O [cytosol] => ADP [cytosol] + crotonobetaine [cytosol] + H+ [cytosol] + phosphate [cytosol] | several | - | unknown gene and STAHO0001_RS05735 and unknown gene | -
CYTDt2r: Cytidine Transport in via Proton Symport, Reversible | Cytidine [extracellular space] + H+ [extracellular space] <=> Cytidine [cytosol] + H+ [cytosol] | several | - | STAHO0001_RS05650 | -
DADNt2r: deoxyadenosine transport in via proton symport reversible | 2-deoxyadenosine [extracellular space] + H+ [extracellular space] <=> 2-deoxyadenosine [cytosol] + H+ [cytosol] | several | - | STAHO0001_RS05650 and unknown gene | -
DALAt2r: D-Alanine Transport via Proton Symport | D-alanine [extracellular space] + H+ [extracellular space] <=> D-alanine [cytosol] + H+ [cytosol] | several | - | (STAHO0001_RS07515 or STAHO0001_RS05365 or STAHO0001_RS02185) or STAHO0001_RS08965 or (unknown gene and (STAHO0001_RS02185 or STAHO0001_RS05365 or STAHO0001_RS07515)) | -
DCYTt2r: deoxycytidine transport in via proton symport reversible | Deoxycytidine [extracellular space] + H+ [extracellular space] <=> Deoxycytidine [cytosol] + H+ [cytosol] | several | - | STAHO0001_RS05650 | -
DEXTRINabc: Dextrin uptake via ABC transporter | ATP [cytosol] + Dextrin [extracellular space] + H2O [cytosol] => ADP [cytosol] + Dextrin [cytosol] + H+ [cytosol] + phosphate [cytosol] | several | - | - | -
DFDCYTDabc: Gemcitabine (2,2-difluorodeoxycytidine) Purine nucleoside ABC transporter | ATP [cytosol] + Gemcitabine [extracellular space] + H2O [cytosol] => ADP [cytosol] + Gemcitabine [cytosol] + H+ [cytosol] + phosphate [cytosol] | several | - | - | -
DFDURIte: 2,2-Difluorodeoxyuridine export | 2,2-Difluorodeoxyuridine [cytosol] => 2,2-Difluorodeoxyuridine [extracellular space] | several | - | - | -
DGSNt2: deoxyguanosine transport in via proton symport | Deoxyguanosine [extracellular space] + H+ [extracellular space] => Deoxyguanosine [cytosol] + H+ [cytosol] | several | - | STAHO0001_RS05650 | -
DINSt2: deoxyinosine transport in via proton symport | Deoxyinosine [extracellular space] + H+ [extracellular space] => Deoxyinosine [cytosol] + H+ [cytosol] | several | - | STAHO0001_RS05650 | -
DSERt2r: d_Serine transport via proton symport | H+ [extracellular space] + D-serine [extracellular space] <=> H+ [cytosol] + D-serine [cytosol] | several | - | STAHO0001_RS02185 or STAHO0001_RS05365 or STAHO0001_RS07515 | -
DURIt2: deoxyuridine transport in via proton symport | Deoxyuridine [extracellular space] + H+ [extracellular space] => Deoxyuridine [cytosol] + H+ [cytosol] | several | - | STAHO0001_RS05650 | -
D_LACt2: D-Lactate Transport via Proton Symport | H+ [extracellular space] + D-lactate [extracellular space] <=> H+ [cytosol] + D-lactate [cytosol] | several | - | - | -
FE2abc: iron (II) transport via ABC system | ATP [cytosol] + Fe2+ [extracellular space] + H2O [cytosol] => ADP [cytosol] + Fe2+ [cytosol] + H+ [cytosol] + phosphate [cytosol] | several | - | STAHO0001_RS06375 or WP_002449500.1 | -
FE3abc: iron (III) transport via ABC system | ATP [cytosol] + Fe3+ [extracellular space] + H2O [cytosol] => ADP [cytosol] + Fe3+ [cytosol] + H+ [cytosol] + phosphate [cytosol] | several | 3.6.3.30 | - | -
FE3t4: iron III transport | Fe3+ [extracellular space] => Fe3+ [cytosol] | several | - | STAHO0001_RS02560 and STAHO0001_RS02565 | -
FECRMabc: Ferrichrome transport via ABC module | ATP [cytosol] + Ferrichrome [extracellular space] + H2O [cytosol] => ADP [cytosol] + Ferrichrome [cytosol] + H+ [cytosol] + phosphate [cytosol] | several | - | (STAHO0001_RS05800 and (STAHO0001_RS05805 or STAHO0001_RS09060) and (STAHO0001_RS05790 or STAHO0001_RS05795)) or (STAHO0001_RS03430 and STAHO0001_RS03435) or (STAHO0001_RS03425 or STAHO0001_RS07375) | -
FEDCabc: iron (III) dicitrate transport via ABC system | ATP [cytosol] + 2 Citrate [extracellular space] + Fe3+ [extracellular space] + H2O [cytosol] => ADP [cytosol] + 2 Citrate [cytosol] + Fe3+ [cytosol] + H+ [cytosol] + phosphate [cytosol] | several | - | STAHO0001_RS04930 | -
FOLABCCte: Folate Transport by ABCa11 | ATP [cytosol] + Folate [cytosol] + H2O [cytosol] => ADP [cytosol] + Folate [extracellular space] + H+ [cytosol] + phosphate [cytosol] | several | - | 629742.3.648_27.peg or 629742.3.649_27.peg or 629742.3.650_26.peg | -
FORt2r: formate transport in via proton symport | Formate [extracellular space] + H+ [extracellular space] <=> Formate [cytosol] + H+ [cytosol] | several | - | STAHO0001_RS02295 | -
FRUpts: D-fructose transport via PEP:Pyr PTS | D-Fructose [extracellular space] + Phosphoenolpyruvate [cytosol] => D-Fructose 1-phosphate [cytosol] + Pyruvate [cytosol] | several | - | STAHO0001_RS01460 and STAHO0001_RS08195 and STAHO0001_RS08195 and STAHO0001_RS08195 and unknown gene | -
GALTpts: Galactitol transport via PEP:Pyr PTS | galactitol [extracellular space] + Phosphoenolpyruvate [cytosol] => Galactitol 1-phosphate [cytosol] + Pyruvate [cytosol] | several | - | unknown genes and STAHO0001_RS01460 | -
GAMpts: D-glucosamine transport via PEP:Pyr PTS | D-Glucosamine [extracellular space] + Phosphoenolpyruvate [cytosol] => D-Glucosamine 6-phosphate [cytosol] + Pyruvate [cytosol] | several | - | STAHO0001_RS01460 and unknown gene | -
GBBTNabc: gbbtn[c] ABC transport | ATP [cytosol] + gamma-butyrobetaine [extracellular space] + H2O [cytosol] => ADP [cytosol] + gamma-butyrobetaine [cytosol] + H+ [cytosol] + phosphate [cytosol] | several | - | unknown genes and STAHO0001_RS05735 | -
GCALDt: Glycoaldehydye reversible transport | glycolaldehyde [extracellular space] <=> glycolaldehyde [cytosol] | several | - | - | -
GLCNt2r: D-gluconate transport via proton symport, reversible | D-gluconate [extracellular space] + H+ [extracellular space] <=> D-gluconate [cytosol] + H+ [cytosol] | several | - | STAHO0001_RS02000 | -
GLCabc: D-glucose transport via ABC system | ATP [cytosol] + D-glucose [extracellular space] + H2O [cytosol] => ADP [cytosol] + D-glucose [cytosol] + H+ [cytosol] + phosphate [cytosol] | several | 3.6.3.17 | - | -
GLCpts: D-glucose transport via PEP:Pyr PTS | D-glucose [extracellular space] + Phosphoenolpyruvate [cytosol] => D-Glucose 6-phosphate [cytosol] + Pyruvate [cytosol] | several | - | (STAHO0001_RS06305 and STAHO0001_RS06305 and (STAHO0001_RS09245 or STAHO0001_RS06305)) or ((STAHO0001_RS06305 or STAHO0001_RS09245) and unknown gene and STAHO0001_RS06305 and STAHO0001_RS01460 and STAHO0001_RS06305) | -
GLUabc: L-glutamate transport via ABC system | ATP [cytosol] + L-glutamate [extracellular space] + H2O [cytosol] => ADP [cytosol] + L-glutamate [cytosol] + H+ [cytosol] + phosphate [cytosol] | several | 3.6.3.21 | STAHO0001_RS08515 | -
GLUt2r: L-glutamate transport via proton symport, reversible | L-glutamate [extracellular space] + H+ [extracellular space] <=> L-glutamate [cytosol] + H+ [cytosol] | several | - | STAHO0001_RS02375 | -
GLYASNabc: Glycyl-L-asparagine transport via ABC system | ATP [cytosol] + Glycyl-L-asparagine [extracellular space] + H2O [cytosol] => ADP [cytosol] + Glycyl-L-asparagine [cytosol] + H+ [cytosol] + phosphate [cytosol] | several | - | STAHO0001_RS01090 or STAHO0001_RS01080 or STAHO0001_RS01085 or STAHO0001_RS01095 | -
GLYASPabc: Glycyl-L-aspartate transport via ABC system | ATP [cytosol] + Glycyl-L-aspartate [extracellular space] + H2O [cytosol] => ADP [cytosol] + Glycyl-L-aspartate [cytosol] + H+ [cytosol] + phosphate [cytosol] | several | - | STAHO0001_RS01090 or STAHO0001_RS01080 or STAHO0001_RS01085 or STAHO0001_RS01095 | -
GLYBabc: Glycine betaine transport via ABC system | ATP [cytosol] + glycine betaine [extracellular space] + H2O [cytosol] => ADP [cytosol] + glycine betaine [cytosol] + H+ [cytosol] + phosphate [cytosol] | several | - | (STAHO0001_RS05735 and unknown genes or STAHO0001_RS05735 | -
GLYBt2r: Glycine betaine transport via proton symport, reversible | glycine betaine [extracellular space] + H+ [extracellular space] <=> glycine betaine [cytosol] + H+ [cytosol] | several | - | STAHO0001_RS10060 or STAHO0001_RS03390 or STAHO0001_RS00310 or STAHO0001_RS07140 | -
GLYCYSabc: Gly-Cys ABC transporter | ATP [cytosol] + Gly-Cys [extracellular space] + H2O [cytosol] => ADP [cytosol] + Gly-Cys [cytosol] + H+ [cytosol] + phosphate [cytosol] | several | - | STAHO0001_RS01090 or STAHO0001_RS01080 or STAHO0001_RS01085 or STAHO0001_RS01095 | -
GLYCt: Glycerol Transport via Channel | Glycerol [cytosol] <=> Glycerol [extracellular space] | several | - | STAHO0001_RS04080 | -
GLYGLNabc: Glycyl-L-glutamine transport via ABC system | ATP [cytosol] + Glycyl-L-glutamine [extracellular space] + H2O [cytosol] => ADP [cytosol] + Glycyl-L-glutamine [cytosol] + H+ [cytosol] + phosphate [cytosol] | several | - | STAHO0001_RS01090 or STAHO0001_RS01080 or STAHO0001_RS01085 or STAHO0001_RS01095 | -
GLYGLUabc: Glycyl-L-glutamate transport via ABC system | ATP [cytosol] + Glycyl-L-glutamate [extracellular space] + H2O [cytosol] => ADP [cytosol] + Glycyl-L-glutamate [cytosol] + H+ [cytosol] + phosphate [cytosol] | several | - | STAHO0001_RS01090 or STAHO0001_RS01080 or STAHO0001_RS01085 or STAHO0001_RS01095 | -
GLYLEUPEPT1tc: Transport of Glycylleucine by the Apical Pept1 Amino Acid Transporters | Glycylleucine [extracellular space] + H+ [extracellular space] => Glycylleucine [cytosol] + H+ [cytosol] | several | - | STAHO0001_RS01090 or STAHO0001_RS01080 or STAHO0001_RS01085 or STAHO0001_RS01095 | -
GLYMETabc: Glycyl-L-methionine transport via ABC system | ATP [cytosol] + Glycyl-L-methionine [extracellular space] + H2O [cytosol] => ADP [cytosol] + Glycyl-L-methionine [cytosol] + H+ [cytosol] + phosphate [cytosol] | several | - | STAHO0001_RS01090 or STAHO0001_RS01080 or STAHO0001_RS01085 or STAHO0001_RS01095 | -
GLYPHEabc: Glycyl-L-phenylalanine transport via ABC system | ATP [cytosol] + Glycylphenylalanine [extracellular space] + H2O [cytosol] => ADP [cytosol] + Glycylphenylalanine [cytosol] + H+ [cytosol] + phosphate [cytosol] | several | - | STAHO0001_RS01090 or STAHO0001_RS01080 or STAHO0001_RS01085 or STAHO0001_RS01095 | -
GLYPROabc: Glycyl-L-proline transport via ABC system | ATP [cytosol] + Glycylproline [extracellular space] + H2O [cytosol] => ADP [cytosol] + Glycylproline [cytosol] + H+ [cytosol] + phosphate [cytosol] | several | - | STAHO0001_RS01090 or STAHO0001_RS01080 or STAHO0001_RS01085 or STAHO0001_RS01095 | -
GLYTYRabc: Glycyl-L-tyrosine transport via ABC system | ATP [cytosol] + Glycyl-L-tyrosine [extracellular space] + H2O [cytosol] => ADP [cytosol] + Glycyl-L-tyrosine [cytosol] + H+ [cytosol] + phosphate [cytosol] | several | - | STAHO0001_RS01090 or STAHO0001_RS01080 or STAHO0001_RS01085 or STAHO0001_RS01095 | -
GLYt2r: Glycine Reversible Transport via Proton Symport | Glycine [extracellular space] + H+ [extracellular space] <=> Glycine [cytosol] + H+ [cytosol] | several | - | 629742.3.1078_7.peg or 629742.3.1525_7.peg or 629742.3.441_7.peg | -
H2Ot: H2O Transport via Diffusion | H2O [extracellular space] <=> H2O [cytosol] | several | - | - | -
HEMEti: Heme transport via ABC system | ATP [cytosol] + H2O [cytosol] + Protoheme [extracellular space] => ADP [cytosol] + H+ [cytosol] + Protoheme [cytosol] + phosphate [cytosol] | several | 3.6.3.41 | (STAHO0001_RS03425 or STAHO0001_RS07375) and STAHO0001_RS03435 and STAHO0001_RS03430 | -
HG2abc: Mercury (Hg+2) ABC transporter | ATP [cytosol] + H2O [cytosol] + Hg2+ [cytosol] => ADP [cytosol] + H+ [cytosol] + Hg2+ [extracellular space] + phosphate [cytosol] | several | - | STAHO0001_RS10170 or STAHO0001_RS06415 or STAHO0001_RS07655 | -
HISCAT1: Transport of L-Histidine by Y+ Transporter | L-histidine [cytosol] <=> L-histidine [extracellular space] | several | - | 629742.3.565_16.peg | -
HMPyrABC: Hydroxymethylpyrimidine transport via ABC | 4-Amino-5-hydroxymethyl-2-methylpyrimidine [extracellular space] + ATP [cytosol] + H2O [cytosol] => 4-Amino-5-hydroxymethyl-2-methylpyrimidine [cytosol] + ADP [cytosol] + H+ [cytosol] + phosphate [cytosol] | several | - | 629742.3.287_28.peg or 629742.3.288_29.peg or 629742.3.289_26.peg | -
ILEt2r: L-isoleucine reversible transport via proton symport | H+ [extracellular space] + L-isoleucine [extracellular space] <=> H+ [cytosol] + L-isoleucine [cytosol] | several | - | STAHO0001_RS09175 or STAHO0001_RS06085 or STAHO0001_RS07535 | -
ILEt4: Transport of L-Isoleucine  via Sodium Symport | L-isoleucine [extracellular space] + Sodium [extracellular space] => L-isoleucine [cytosol] + Sodium [cytosol] | several | - | 629742.3.1530_27.peg or 629742.3.1834_27.peg | -
INDPYRD: Indole-3-pyruvate decarboxylase | H+ + Indolepyruvate <=> CO2 + indol-3-ylacetaldehyde | cytosol | 4.1.1.43, 4.1.1.74 | STAHO0001_RS06770 | -
INSt2: Inosine Transport in via Proton Symport, Reversible | H+ [extracellular space] + Inosine [extracellular space] <=> H+ [cytosol] + Inosine [cytosol] | several | - | STAHO0001_RS05650 | -
LACpts: Lactose transport via PEP:Pyr PTS | Lactose [extracellular space] + Phosphoenolpyruvate [cytosol] => Lactose 6-phosphate [cytosol] + Pyruvate [cytosol] | several | 2.8.3.1 | STAHO0001_RS03265 or STAHO0001_RS03260 or STAHO0001_RS03265 | -
LEUt2r: L-leucine reversible transport via proton symport | H+ [extracellular space] + L-leucine [extracellular space] <=> H+ [cytosol] + L-leucine [cytosol] | several | - | STAHO0001_RS07535 or STAHO0001_RS06085 or STAHO0001_RS09175 | -
LEUt4: Transport of L-Leucine via Sodium Symport | L-leucine [extracellular space] + Sodium [extracellular space] => L-leucine [cytosol] + Sodium [cytosol] | several | - | 629742.3.1530_27.peg or 629742.3.1834_27.peg | -
L_LACt2r: L-Lactate Reversible Transport via Proton Symport | H+ [extracellular space] + L-lactate [extracellular space] <=> H+ [cytosol] + L-lactate [cytosol] | several | - | STAHO0001_RS02595 or WP_002448432.1 | -
MALTabc: maltose transport via ABC system | ATP [cytosol] + H2O [cytosol] + Maltose [extracellular space] => ADP [cytosol] + H+ [cytosol] + Maltose [cytosol] + phosphate [cytosol] | several | 3.6.3.19 | - | -
MALTpts: maltose transport via PEP:Pyr PTS | Maltose [extracellular space] + Phosphoenolpyruvate [cytosol] => Maltose 6-phosphate [cytosol] + Pyruvate [cytosol] | several | - | STAHO0001_RS01460 and unknown genes | -
MANpts: D-mannose transport via PEP:Pyr PTS | D-Mannose [extracellular space] + Phosphoenolpyruvate [cytosol] => D-Mannose 6-phosphate [cytosol] + Pyruvate [cytosol] | several | - | STAHO0001_RS01460 and STAHO0001_RS07835 and STAHO0001_RS07835 and unknown gene and STAHO0001_RS07835 | -
METALAabc: L-methionyl-L-alanine transport via ABC system | ATP [cytosol] + H2O [cytosol] + L-methionyl-L-alanine [extracellular space] => ADP [cytosol] + H+ [cytosol] + L-methionyl-L-alanine [cytosol] + phosphate [cytosol] | several | - | STAHO0001_RS01090 or STAHO0001_RS01080 or STAHO0001_RS01085 or STAHO0001_RS01095 | -
METDabc: D-methionine transport via ABC system | ATP [cytosol] + H2O [cytosol] + D-Methionine [extracellular space] => ADP [cytosol] + H+ [cytosol] + D-Methionine [cytosol] + phosphate [cytosol] | several | - | (STAHO0001_RS00750 or STAHO0001_RS00095) and unknown gene and (EGX58_RS05935 or STAHO0001_RS06550 or gmpC or STAHO0001_RS00755 or STAHO0001_RS00090 or WP_002448060.1) | -
METSOX1abc: L-methionine S-oxide transport via ABC system | ATP [cytosol] + H2O [cytosol] + L-Methionine Sulfoxide [extracellular space] => ADP [cytosol] + H+ [cytosol] + L-Methionine Sulfoxide [cytosol] + phosphate [cytosol] | several | - | (STAHO0001_RS00750 or STAHO0001_RS00095) and (STAHO0001_RS06550 or gmpC or STAHO0001_RS00090 or STAHO0001_RS00755 or WP_002448060.1 or EGX58_RS05935) and unknown gene | -
METSOX2abc: L-methionine R-oxide transport via ABC system | ATP [cytosol] + H2O [cytosol] + L-methionine-R-sulfoxide [extracellular space] => ADP [cytosol] + H+ [cytosol] + L-methionine-R-sulfoxide [cytosol] + phosphate [cytosol] | several | - | (STAHO0001_RS00095 or STAHO0001_RS00750) and (STAHO0001_RS06550 or STAHO0001_RS00755 or gmpC or STAHO0001_RS00090 or WP_002448060.1 or EGX58_RS05935) and unknown gene | -
METabc: L-methionine transport via ABC system | ATP [cytosol] + H2O [cytosol] + L-methionine [extracellular space] => ADP [cytosol] + H+ [cytosol] + L-methionine [cytosol] + phosphate [cytosol] | several | - | 629742.3.1322_25.peg or 629742.3.149_23.peg or 629742.3.150_24.peg or 629742.3.151_25.peg or 629742.3.16_25.peg or 629742.3.17_24.peg or 629742.3.18_23.peg | -
METt2r: L-methionine reversible transport via proton symport | H+ [extracellular space] + L-methionine [extracellular space] <=> H+ [cytosol] + L-methionine [cytosol] | several | - | 629742.3.555.peg | -
MK8t: Menaquinone Secretion/ Uptake (Menaquinone 8) | Menaquinone 8 [cytosol] <=> Menaquinone 8 [extracellular space] | several | - | - | -
MNLpts: mannitol transport via PEP:Pyr PTS | D-Mannitol [extracellular space] + Phosphoenolpyruvate [cytosol] => D-Mannitol 1-phosphate [cytosol] + Pyruvate [cytosol] | several | - | STAHO0001_RS01460 and unknown genes | -
MNabc: manganese transport via ABC system | ATP [cytosol] + H2O [cytosol] + Mn2+ [extracellular space] => ADP [cytosol] + H+ [cytosol] + Mn2+ [cytosol] + phosphate [cytosol] | several | 3.6.3.35 | unknown gene and STAHO0001_RS07810 and STAHO0001_RS07815 and STAHO0001_RS07805 | -
MNt2: manganese transport in via proton symport | H+ [extracellular space] + Mn2+ [extracellular space] => H+ [cytosol] + Mn2+ [cytosol] | several | - | STAHO0001_RS01560 | -
NAt3_1: Sodium Proton Antiporter (H:Na Is 1:1) | H+ [extracellular space] + Sodium [cytosol] <=> H+ [cytosol] + Sodium [extracellular space] | several | - | STAHO0001_RS01915 or (STAHO0001_RS01165 or STAHO0001_RS06005 or STAHO0001_RS02180) or ((STAHO0001_RS06005 or STAHO0001_RS01165 or STAHO0001_RS02180) and (nhaC or STAHO0001_RS02875)) | -
NH4tb: Transport of Ammonium ion | Ammonium [extracellular space] <=> Ammonium [cytosol] | several | 3.2.1.18 | - | -
NIabc: nickel transport via ABC system | ATP [cytosol] + H2O [cytosol] + nickel [extracellular space] => ADP [cytosol] + H+ [cytosol] + nickel [cytosol] + phosphate [cytosol] | several | 3.6.3.24 | STAHO0001_RS10735 | -
NMNP: NMN permease | NMN [extracellular space] => NMN [cytosol] | several | - | - | -
NO3t7: nitrate transport in via nitrite antiport | Nitrite [cytosol] + Nitrate [extracellular space] => Nitrite [extracellular space] + Nitrate [cytosol] | several | - | 629742.3.476_9.peg | -
O2t5i: O2 transport in via diffusion | O2 [extracellular space] => O2 [cytosol] | several | - | - | -
OXAte: Oxalate secretion by diffusion | oxalate(2-) [cytosol] => oxalate(2-) [extracellular space] | several | - | - | -
PBt: Lead (Pb+2) ABC transporter | ATP [cytosol] + H2O [cytosol] + Lead [cytosol] => ADP [cytosol] + H+ [cytosol] + Lead [extracellular space] + phosphate [cytosol] | several | - | STAHO0001_RS10170 or STAHO0001_RS06415 or STAHO0001_RS07655 | -
PIabc: phosphate transport via ABC system | ATP [cytosol] + H2O [cytosol] + phosphate [extracellular space] => ADP [cytosol] + H+ [cytosol] + 2 phosphate [cytosol] | several | 3.6.3.27 | STAHO0001_RS09090 and STAHO0001_RS09095 and STAHO0001_RS09085 and STAHO0001_RS09080 | -
PIt6b: Transport of Orthophosphate | H+ [extracellular space] + phosphate [extracellular space] <=> H+ [cytosol] + phosphate [cytosol] | several | 3.2.1.18 | STAHO0001_RS06125 | -
PNTOt4: Pantothenate sodium symporter | Sodium [extracellular space] + (R)-Pantothenate [extracellular space] => Sodium [cytosol] + (R)-Pantothenate [cytosol] | several | - | 629742.3.1580.peg or 629742.3.2149_1.peg | -
PPIt2e: Diphosphate export via proton symport | H+ [cytosol] + Diphosphate [cytosol] => H+ [extracellular space] + Diphosphate [extracellular space] | several | - | STAHO0001_RS06125 | -
PROt4r: proline transporter | Sodium [extracellular space] + L-proline [extracellular space] <=> Sodium [cytosol] + L-proline [cytosol] | several | - | STAHO0001_RS10800 | -
PTRCabc: Putrescine-ABC transport | ATP [cytosol] + H2O [cytosol] + Putrescine [extracellular space] => ADP [cytosol] + H+ [cytosol] + phosphate [cytosol] + Putrescine [cytosol] | several | 3.6.3.31 | unknown gene and STAHO0001_RS01540 and unknown genes and STAHO0001_RS01550 and STAHO0001_RS01545 and STAHO0001_RS01535 | -
RIBFLVt2r: riboflavin transport in via proton symport reversible | H+ [extracellular space] + Riboflavin [extracellular space] <=> H+ [cytosol] + Riboflavin [cytosol] | several | - | STAHO0001_RS09505 | -
RIBFLVt3: Riboflavin Transport (ATP Dependent) | ATP [cytosol] + H2O [cytosol] + Riboflavin [extracellular space] => ADP [cytosol] + H+ [cytosol] + phosphate [cytosol] + Riboflavin [cytosol] | several | - | 629742.3.1901.peg | -
SALCpts: salicin transport via PEP:Pyr PTS | Phosphoenolpyruvate [cytosol] + Salicin [extracellular space] => Pyruvate [cytosol] + Salicin 6-phosphate [cytosol] | several | - | unknown genes and STAHO0001_RS01460 and unknown genes | -
SBTpts: D sorbitol transport via PEPPyr PTS | Phosphoenolpyruvate [cytosol] + D-glucitol [extracellular space] => Pyruvate [cytosol] + D-Sorbitol 6-phosphate [cytosol] | several | - | unknown genes and STAHO0001_RS01460 | -
SERt2r: L-serine reversible transport via proton symport | H+ [extracellular space] + L-serine [extracellular space] <=> H+ [cytosol] + L-serine [cytosol] | several | - | STAHO0001_RS07515 or STAHO0001_RS02185 or STAHO0001_RS05365 | -
SHEMEabc: Siroheme transport via ABC system | ATP [cytosol] + H2O [cytosol] + Siroheme [extracellular space] => ADP [cytosol] + H+ [cytosol] + phosphate [cytosol] + Siroheme [cytosol] | several | - | - | -
SO4t2: sulfate transport in via proton symport | H+ [extracellular space] + sulfate [extracellular space] <=> H+ [cytosol] + sulfate [cytosol] | several | - | - | -
SPMDabc: spermidine transport via ABC system | ATP [cytosol] + H2O [cytosol] + Spermidine [extracellular space] => ADP [cytosol] + H+ [cytosol] + phosphate [cytosol] + Spermidine [cytosol] | several | 3.6.3.31 | unknown gene and STAHO0001_RS01545 and STAHO0001_RS01535 and STAHO0001_RS01540 and STAHO0001_RS01550 and unknown genes | -
SUCCt2r: succinate transport via proton symport | H+ [extracellular space] + Succinate [extracellular space] <=> H+ [cytosol] + Succinate [cytosol] | several | - | - | -
SUCpts: sucrose transport via PEP:Pyr PTS | Phosphoenolpyruvate [cytosol] + Sucrose [extracellular space] => Pyruvate [cytosol] + Sucrose 6-phosphate [cytosol] | several | 2.7.1.69 | STAHO0001_RS01460 and unknown genes | -
THMDt2r: Thymidine Transport in via Proton Symport Reversible | H+ [extracellular space] + Thymidine [extracellular space] <=> H+ [cytosol] + Thymidine [cytosol] | several | - | STAHO0001_RS05650 | -
THMabc: thiamine transport via ABC system | ATP [cytosol] + H2O [cytosol] + Thiamin [extracellular space] => ADP [cytosol] + H+ [cytosol] + phosphate [cytosol] + Thiamin [cytosol] | several | - | 629742.3.1451_23.peg | -
TREpts: trehalose transport via PEP:Pyr PTS | Phosphoenolpyruvate [cytosol] + Trehalose [extracellular space] => Pyruvate [cytosol] + alpha,alpha-Trehalose 6-phosphate [cytosol] | several | 2.7.1.69 | STAHO0001_RS01460 and STAHO0001_RS00040 and unknown gene and STAHO0001_RS00040 | -
URAt2: uracil transport in via proton symport | H+ [extracellular space] + uracil [extracellular space] => H+ [cytosol] + uracil [cytosol] | several | - | STAHO0001_RS04580 | -
UREAt: Urea Transport via Facilitate Diffusion | Urea [extracellular space] <=> Urea [cytosol] | several | - | STAHO0001_RS06985 | -
URIt2r: Uridine Transport in via Proton Symport Reversible | H+ [extracellular space] + Uridine [extracellular space] <=> H+ [cytosol] + Uridine [cytosol] | several | - | STAHO0001_RS05650 | -
VALt2r: L-valine reversible transport via proton symport | H+ [extracellular space] + L-valine [extracellular space] <=> H+ [cytosol] + L-valine [cytosol] | several | - | STAHO0001_RS07535 or STAHO0001_RS06085 or STAHO0001_RS09175 | -
VALt4: L-Valine Transport in via Sodium Symport | Sodium [extracellular space] + L-valine [extracellular space] => Sodium [cytosol] + L-valine [cytosol] | several | - | 629742.3.1530_27.peg or 629742.3.1834_27.peg | -
XANt2: xanthine transport in via proton symport | H+ [extracellular space] + Xanthine [extracellular space] => H+ [cytosol] + Xanthine [cytosol] | several | - | 629742.3.33.peg | -
r2137: Major Facilitator(MFS) TCDB:2.A.1.14.6 | Chloride [extracellular space] <=> Chloride [cytosol] | several | - | - | -
t7ACZP: 7-Aminoclonazepam transport, reversible, hypothetical reaction | 7-Aminoclonazepam [extracellular space] <=> 7-Aminoclonazepam [cytosol] | several | - | - | -
tANZP: 7-Amino Nitrozepam transport, reversible, hypothetical reaction | 7-Amino Nitrozepam [extracellular space] <=> 7-Amino Nitrozepam [cytosol] | several | - | - | -
tCAP: Chloramphenicol transport, reversible, hypothetical reaction | Chloramphenicol [extracellular space] <=> Chloramphenicol [cytosol] | several | - | - | -
tCZP: Clonazepam transport, reversible, hypothetical reaction | Clonazepam [extracellular space] <=> Clonazepam [cytosol] | several | - | - | -
tNCAP: Nitrosochloramphenicol transport, reversible, hypothetical reaction | Nitrosochloramphenicol [extracellular space] <=> Nitrosochloramphenicol [cytosol] | several | - | - | -
tNZP: Nitrazepam transport, reversible, hypothetical reaction | Nitrazepam, Benzalin, Neozepam [extracellular space] <=> Nitrazepam, Benzalin, Neozepam [cytosol] | several | - | - | -
Cuabc: Copper transport via ABC system | ATP [cytosol] + Cu2+ [extracellular space] + H2O [cytosol] => ADP [cytosol] + Cu2+ [cytosol] + H+ [cytosol] + phosphate [cytosol] | several | 3.6.3.4 | STAHO0001_RS07655 or WP_002449344.1 or STAHO0001_RS10170 or STAHO0001_RS06415 | -
Cut1: Copper export via ATPase | ATP [cytosol] + Cu2+ [cytosol] + H2O [cytosol] => ADP [cytosol] + Cu2+ [extracellular space] + H+ [cytosol] + phosphate [cytosol] | several | 3.6.3, 3.6.3.4 | STAHO0001_RS07655 or STAHO0001_RS10170 or WP_002449344.1 or STAHO0001_RS06415 | -
MG2abc: magnesium transport via ABC system | ATP [cytosol] + H2O [cytosol] + magnesium [extracellular space] => ADP [cytosol] + H+ [cytosol] + magnesium [cytosol] + phosphate [cytosol] | several | 3.6.3.2 | - | -
MGt5: magnesium transport in/out via permease (no H+) | magnesium [cytosol] <=> magnesium [extracellular space] | several | - | WP_002448189.1 or (STAHO0001_RS02395 or STAHO0001_RS02685) | -
ORNt2r: orntithine reversible transport in via proton symport | H+ [extracellular space] + Ornithine [extracellular space] <=> H+ [cytosol] + Ornithine [cytosol] | several | - | - | -
r1667: Y+Lat2 Utilized Transport | L-arginine [extracellular space] + Ornithine [cytosol] <=> L-arginine [cytosol] + Ornithine [extracellular space] | several | - | 629742.3.1382.peg or 629742.3.1505.peg | -